One subsystem of AGORA2 Citrobacter freundii str ballerup 7851 39, a genome-scale metabolic model of Citrobacter freundii str ballerup 7851 39, version 2.01: 9 reactions and 19 genes.

- Acetyl-CoA + L-glutamate => N-acetyl-L-glutamate(2-) + CoA + H+ in the cytosol. N-acetylglutamate synthase (EC 2.3.1.1), encoded by 670484.3.2804_1.peg.
- N(2)-acetyl-L-ornithine + H2O <=> Acetate + Ornithine in the cytosol. Acetylornithine deacetylase, reversible (EC 3.5.1.14, 3.5.1.16), encoded by 670484.3.1026_10.peg or 670484.3.1145_14.peg or 670484.3.2645_14.peg or 670484.3.3962_8.peg.
- L-arginine + Glycine <=> guanidinoacetic acid + Ornithine in the cytosol. Glycine Amidinotransferase, Cytosolic (EC 2.1.4.1), encoded by CFB_RS17675 or WP_016151631.1 or CFB_RS22525 or CFB_RS03060.
- Carbamoyl phosphate + Ornithine <=> L-citrulline + H+ + phosphate in the cytosol. ornithine carbamoyltransferase (EC 2.1.3.3), encoded by 670484.3.4186_21.peg or 670484.3.4190_21.peg.
- H+ + Ornithine => CO2 + Putrescine in the cytosol. Ornithine Decarboxylase (EC 4.1.1.17), encoded by (CFB_RS02240 or WP_019076278.1 or CFB_RS15020 or WP_029139657.1) or (CFB_RS14480 or WP_016154282.1).
- S-Adenosylmethioninamine + Putrescine => 5-Methylthioadenosine + H+ + Spermidine in the cytosol. Spermidine Synthase (EC 2.5.1.16), no gene assigned.
- 2-acetamido-5-oxopentanoate + NADP+ + phosphate <=> N-acetyl-L-gamma-glutamyl phosphate(3-) + H+ + NADPH in the cytosol. N-acetyl-g-glutamyl-phosphate reductase (EC 1.2.1.38), encoded by 670484.3.3431_5.peg.
- L-Glutamate 5-semialdehyde => 1-Pyrroline-5-carboxylate + H2O + H+ in the cytosol. L-Glutamate 5-Semialdehyde Dehydratase (Spontaneous), no gene assigned.
- L-glutamine + Pyruvate => 2-oxoglutaramate + L-alanine in the cytosol. L-Glutamine:Pyruvate Aminotransferase (EC 2.6.1.15), encoded by WP_019076699.1.

Genes: 670484.3.2804_1.peg, 670484.3.1026_10.peg, 670484.3.1145_14.peg, 670484.3.2645_14.peg, 670484.3.3962_8.peg, 670484.3.3431_5.peg, CFB_RS17675, WP_016151631.1, CFB_RS22525, CFB_RS03060, 670484.3.4186_21.peg, 670484.3.4190_21.peg, CFB_RS02240, WP_019076278.1, CFB_RS15020, WP_029139657.1, CFB_RS14480, WP_016154282.1, WP_019076699.1

Subsystem: Urea cycle